# Cardiolipin Biosynthesis CL(10:0/13:0/20:0/24:0) (SMP0177133, PW178825)

Organism: Homo sapiens
Category: Metabolic

## Description
Cardiolipin (CL) is an important component of the inner mitochondrial membrane where it constitutes about 20% of the total lipid composition. It is essential for the optimal function of numerous enzymes that are involved in mitochondrial energy metabolism (Wikipedia). Cardiolipin biosynthesis occurs mainly in the mitochondria, but there also exists an alternative synthesis route for CDP-diacylglycerol that takes place in the endoplasmic reticulum. This second route may supplement this pathway. All membrane-localized enzymes are coloured dark green in the image. First, dihydroxyacetone phosphate (or glycerone phosphate) from glycolysis is used by the cytosolic enzyme glycerol-3-phosphate dehydrogenase [NAD(+)] to synthesize sn-glycerol 3-phosphate. Second, the mitochondrial outer membrane enzyme glycerol-3-phosphate acyltransferase esterifies an acyl-group to the sn-1 position of sn-glycerol 3-phosphate to form 1-acyl-sn-glycerol 3-phosphate (lysophosphatidic acid or LPA). Third, the enzyme 1-acyl-sn-glycerol-3-phosphate acyltransferase converts LPA into phosphatidic acid (PA or 1,2-diacyl-sn-glycerol 3-phosphate) by esterifying an acyl-group to the sn-2 position of the glycerol backbone. PA is then transferred to the inner mitochondrial membrane to continue cardiolipin synthesis. Fourth, magnesium-dependent phosphatidate cytidylyltransferase catalyzes the conversion of PA into CDP-diacylglycerol. Fifth, CDP-diacylglycerol--glycerol-3-phosphate 3-phosphatidyltransferase synthesizes phosphatidylglycerophosphate (PGP). Sixth, phosphatidylglycerophosphatase and protein-tyrosine phosphatase dephosphorylates PGP to form phosphatidylglycerol (PG). Last, cardiolipin synthase catalyzes the synthesis of cardiolipin by transferring a phosphatidyl group from a second CDP-diacylglycerol to PG. It requires a divalent metal cation cofactor.

## Proteins
Glycerol-3-phosphate dehydrogenase [NAD(+)], cytoplasmic (GPD1, P21695); 1-Acyl-sn-glycerol-3-phosphate acyltransferase epsilon (AGPAT5, Q9NUQ2); Phosphatidate cytidylyltransferase 2 (CDS2, O95674); CDP-diacylglycerol--glycerol-3-phosphate 3-phosphatidyltransferase, mitochondrial (PGS1, Q32NB8); Phosphatidylglycerophosphatase and protein-tyrosine phosphatase 1 (PTPMT1, Q8WUK0); Cardiolipin synthase (CRLS1, Q9UJA2); Glycerol-3-phosphate acyltransferase

## Genes in the diagram
GPAM

## Metabolites
CDP-DG(20:0/24:0); Coenzyme A; Cytidine monophosphate; Cytidine triphosphate; Decanoyl-CoA; Dihydroxyacetone phosphate; Glycerol 3-phosphate; Hydrogen Ion; LysoPA(10:0/0:0); NAD; NADH; PA(10:0/13:0); PG(16:0/16:0); Phosphate; Pyrophosphate; Tridecanoyl-CoA; Water

## Reactions among these elements
1. Dihydroxyacetone phosphate + NADH => Glycerol 3-phosphate + NAD; enzyme: Glycerol-3-phosphate dehydrogenase [NAD(+)], cytoplasmic (GPD1)
2. Decanoyl-CoA + Glycerol 3-phosphate => Coenzyme A + LysoPA(10:0/0:0); enzyme: Glycerol-3-phosphate acyltransferase (GPAM), glycerol-3-phosphate acyltransferase
3. LysoPA(10:0/0:0) + Tridecanoyl-CoA => Coenzyme A + PA(10:0/13:0); enzyme: 1-Acyl-sn-glycerol-3-phosphate acyltransferase epsilon

## References
PMID 16678169, PMID 21173190, PMID 22409430, PMID 18238778, PMID 16460752, PMID 24549054, PMID 7772607, PMID 14702039, PMID 17974005